Pyruvate metabolism in an organism or community that the file does not name
Subsystem of LF_bin_16_pep (JianfengLiu1/Biohydrogen_GEMs_iMeta), a genome-scale metabolic model of an organism or community that the file does not name. It holds 10 reactions and 9 genes.
The model file names no subsystems; reactions are grouped by the subsystem or pathway that their identifiers have in BiGG, VMH, KEGG or MetaCyc, so a group may be only a fragment of its pathway.

1. Acetate kinase (ACKr), EC 2.7.2.1, 2.7.2.15
   Acetate + ATP <-> Acetyl phosphate + ADP  (cytosol)
   Genes: LF_bin_16_GM000723

2. Phosphotransacetylase (PTAr), EC 2.3.1.8
   Acetyl-CoA + Phosphate <-> Acetyl phosphate + CoA  (cytosol)
   Genes: LF_bin_16_GM000931

3. 2-alpha-Hydroxyethylthiamine diphosphate lipoamide (ACLS_d)
   Hydroxy ethyl Thiamin diphosphate + Lipoamide <-> S-Acetyldihydrolipoamide + Thiamine diphosphate  (cytosol)
   Genes: LF_bin_16_GM000163

4. Lactate racemase (LacR), EC 5.1.2.1
   L-Lactate <-> D-Lactate  (cytosol)
   Genes: LF_bin_16_GM001185

5. D-lactate dehydrogenase (LDH_D), EC 1.1.1.28
   D-Lactate + NAD+ <-> H+ + NADH + Pyruvate  (cytosol)
   Genes: LF_bin_16_GM001238

6. Sodium transport out via ABC system (NAabcO), EC 3.6.3.15, 3.6.3.7
   ATP [cytosol] + H2O [cytosol] + Sodium [cytosol] -> ADP [cytosol] + H+ [cytosol] + Sodium [extracellular space] + Phosphate [cytosol]
   Genes: LF_bin_16_GM001274

7. Succinyl-CoA:acetate CoA transferase (SUCOAACTr), EC 2.8.3.18
   Acetate + Succinyl-CoA <-> Acetyl-CoA + Succinate  (cytosol)

8. Acetaldehyde dehydrogenase (acetylating) (ACALD), EC 1.2.1.10
   Acetaldehyde + CoA + NAD+ <-> Acetyl-CoA + H+ + NADH  (cytosol)
   Genes: LF_bin_16_GM000631

9. Alcohol dehydrogenase  reverse rxn  acetaldehyde   ethanol (ALCD2ir), EC 1.1.1.1, 1.1.1.71
   Acetaldehyde + H+ + NADH <-> Ethanol + NAD+  (cytosol)
   Genes: LF_bin_16_GM001487

10. Alcohol dehydrogenase (ethanol) (ALCD2x), EC 1.1.1.1, 1.1.1.71
   Ethanol + NAD+ <-> Acetaldehyde + H+ + NADH  (cytosol)
   Genes: LF_bin_16_GM001376

Genes: LF_bin_16_GM000631, LF_bin_16_GM000723, LF_bin_16_GM000163, LF_bin_16_GM001487, LF_bin_16_GM001376, LF_bin_16_GM001238, LF_bin_16_GM001185, LF_bin_16_GM001274, LF_bin_16_GM000931